Mada85 (Talon-Jost/SynCom): glycolysis I (from glucose 6-phosphate)
Organism: an organism or community that the file does not name
42 reactions and 9 genes.

1. 2-phospho-D-glycerate hydro-lyase (phosphoenolpyruvate-forming) (rxn00459_c0), EC 4.2.1.11
   2-Phospho-D-glycerate <=> H2O + Phosphoenolpyruvate  (cytosol)
   Genes: gnl_DSMZ_unitig_0_quiver_consensus_2580372_2579101
   KEGG R00658; MetaNetX MNXR97932

2. ATP:pyruvate 2-O-phosphotransferase (rxn00148_c0), EC 2.7.1.40
   H+ + ADP + Phosphoenolpyruvate => Pyruvate + ATP  (cytosol)
   Genes: gnl_DSMZ_unitig_0_quiver_consensus_1800270_1798864
   KEGG R00200; MetaNetX MNXR103371

3. GTP:pyruvate 2-O-phosphotransferase (rxn00304_c0), EC 2.7.1.40
   H+ + Phosphoenolpyruvate + GDP => Pyruvate + GTP  (cytosol)
   Genes: gnl_DSMZ_unitig_0_quiver_consensus_1800270_1798864
   KEGG R00430; MetaNetX MNXR100460

4. CTP:pyruvate 2-O-phosphotransferase (rxn00411_c0), EC 2.7.1.40
   H+ + Phosphoenolpyruvate + CDP => Pyruvate + CTP  (cytosol)
   Genes: gnl_DSMZ_unitig_0_quiver_consensus_1800270_1798864
   KEGG R00572; MetaNetX MNXR103373

5. CTP:D-fructose-6-phosphate 1-phosphotransferase (rxn00554_c0), EC 2.7.1.11
   CTP + D-fructose-6-phosphate => H+ + CDP + D-fructose-1,6-bisphosphate  (cytosol)
   KEGG R00767; MetaNetX MNXR106674

6. D-Fructose-1,6-bisphosphate 1-phosphohydrolase (rxn00549_c0), EC 3.1.3.11
   H2O + D-fructose-1,6-bisphosphate => Phosphate + D-fructose-6-phosphate  (cytosol)
   Genes: gnl_DSMZ_unitig_0_quiver_consensus_603768_602806
   KEGG R00762; MetaNetX MNXR106670

7. ATP:D-fructose-6-phosphate 1-phosphotransferase (rxn00545_c0), EC 2.7.1.11
   ATP + D-fructose-6-phosphate => H+ + ADP + D-fructose-1,6-bisphosphate  (cytosol)
   KEGG R00756; MetaNetX MNXR106666

8. D-fructose-1,6-bisphosphate D-glyceraldehyde-3-phosphate-lyase (glycerone-phosphate-forming) (rxn00786_c0), EC 4.1.2.13, 4.1.2.7
   D-fructose-1,6-bisphosphate <=> Glycerone-phosphate + Glyceraldehyde3-phosphate  (cytosol)
   Genes: gnl_DSMZ_unitig_0_quiver_consensus_216934_217911
   KEGG R01068; MetaNetX MNXR99459

9. D-glyceraldehyde-3-phosphate aldose-ketose-isomerase (rxn00747_c0), EC 5.3.1.1
   Glyceraldehyde3-phosphate <=> Glycerone-phosphate  (cytosol)
   Genes: gnl_DSMZ_unitig_0_quiver_consensus_1727496_1726726
   KEGG R01015; MetaNetX MNXR104918

10. Sedoheptulose 1,7-bisphosphate D-glyceraldehyde-3-phosphate-lyase (rxn01334_c0), EC 4.1.2.13, 4.1.2.7
   Sedoheptulose 1,7-bisphosphate <=> Glycerone-phosphate + D-Erythrose4-phosphate  (cytosol)
   Genes: gnl_DSMZ_unitig_0_quiver_consensus_216934_217911
   KEGG R01829; MetaNetX MNXR99461

11. D-Fructose 1-phosphate D-glyceraldehyde-3-phosphate-lyase (rxn01870_c0), EC 4.1.2.13, 4.1.2.7
   D-fructose-1-phosphate <=> Glycerone-phosphate + D-Glyceraldehyde  (cytosol)
   Genes: gnl_DSMZ_unitig_0_quiver_consensus_216934_217911
   KEGG R02568; MetaNetX MNXR99460

12. beta-D-fructose-1,6-bisphosphate D-glyceraldehyde-3-phosphate-lyase (glycerone-phosphate-forming) (rxn15116_c0), EC 4.1.2.13, 4.1.2.7
   1,6-di-O-phosphonato-beta-D-fructofuranose <=> Glycerone-phosphate + Glyceraldehyde3-phosphate  (cytosol)
   Genes: gnl_DSMZ_unitig_0_quiver_consensus_216934_217911

13. D-Glyceraldehyde-3-phosphate:NAD+ oxidoreductase(phosphorylating) (rxn00781_c0), EC 1.2.1.12
   Phosphate + NAD + Glyceraldehyde3-phosphate <=> H+ + NADH + 1,3-Bisphospho-D-glycerate  (cytosol)
   Genes: gnl_DSMZ_unitig_0_quiver_consensus_1729758_1728790 or gnl_DSMZ_unitig_0_quiver_consensus_3072905_3071508
   KEGG R01061; MetaNetX MNXR100040

14. ATP:3-phospho-D-glycerate 1-phosphotransferase (rxn01100_c0), EC 2.7.2.3
   ATP + 3-Phosphoglycerate <=> ADP + 1,3-Bisphospho-D-glycerate  (cytosol)
   Genes: gnl_DSMZ_unitig_0_quiver_consensus_1728688_1727522
   KEGG R01512; MetaNetX MNXR102538

15. UTP:D-fructose-6-phosphate 1-phosphotransferase (rxn00556_c0), EC 2.7.1.11
   UTP + D-fructose-6-phosphate => H+ + UDP + D-fructose-1,6-bisphosphate  (cytosol)
   KEGG R00769; MetaNetX MNXR106676

16. ITP:D-fructose-6-phosphate 1-phosphotransferase (rxn00557_c0), EC 2.7.1.11
   ITP + D-fructose-6-phosphate => H+ + IDP + D-fructose-1,6-bisphosphate  (cytosol)
   KEGG R00770; MetaNetX MNXR106677

17. ITP:pyruvate 2-O-phosphotransferase (rxn00517_c0), EC 2.7.1.40
   H+ + Phosphoenolpyruvate + IDP => Pyruvate + ITP  (cytosol)
   Genes: gnl_DSMZ_unitig_0_quiver_consensus_1800270_1798864
   KEGG R00724; MetaNetX MNXR103374

18. ITP:Sedoheptulose 7-phosphate 1-phosphotransferase (rxn01348_c0), EC 2.7.1.11
   ITP + Sedoheptulose7-phosphate => H+ + IDP + Sedoheptulose 1,7-bisphosphate  (cytosol)

19. ITP:D-Tagatose 6-phosphate 1-phosphotransferase (rxn02317_c0), EC 2.7.1.11
   ITP + D-Tagatose 6-phosphate => H+ + IDP + D-Tagatose 1,6-biphosphate  (cytosol)
   KEGG R03239; MetaNetX MNXR108041

20. ITP:D-fructose-6-phosphate 1-phosphotransferase (rxn15066_c0), EC 2.7.1.11
   ITP + 6-O-phosphonato-beta-D-fructofuranose => H+ + IDP + 1,6-di-O-phosphonato-beta-D-fructofuranose  (cytosol)

21. beta-D-Fructose 1,6-bisphosphate 1-phosphohydrolase (rxn15494_c0), EC 3.1.3.11
   H2O + 1,6-di-O-phosphonato-beta-D-fructofuranose => Phosphate + 6-O-phosphonato-beta-D-fructofuranose  (cytosol)
   Genes: gnl_DSMZ_unitig_0_quiver_consensus_603768_602806

22. CTP:D-fructose-6-phosphate 1-phosphotransferase (rxn15063_c0), EC 2.7.1.11
   CTP + 6-O-phosphonato-beta-D-fructofuranose => H+ + CDP + 1,6-di-O-phosphonato-beta-D-fructofuranose  (cytosol)

23. Fructose-bisphosphatase (rxn33589_c0), EC 3.1.3.11
   H2O + 1,6-di-O-phosphonato-beta-D-fructofuranose => Phosphate + D-fructose-6-phosphate  (cytosol)
   Genes: gnl_DSMZ_unitig_0_quiver_consensus_603768_602806

24. D-glucose-6-phosphate aldose-ketose-isomerase (rxn00558_c0), EC 5.3.1.9
   D-glucose-6-phosphate <=> D-fructose-6-phosphate  (cytosol)
   KEGG R00771; MetaNetX MNXR106678

25. beta-D-Glucose 6-phosphate ketol-isomerase (rxn02380_c0), EC 5.3.1.9
   beta-D-Glucose 6-phosphate <=> D-fructose-6-phosphate  (cytosol)

26. UTP:D-fructose-6-phosphate 1-phosphotransferase (rxn15065_c0), EC 2.7.1.11
   UTP + 6-O-phosphonato-beta-D-fructofuranose => H+ + UDP + 1,6-di-O-phosphonato-beta-D-fructofuranose  (cytosol)

27. alpha-D-Glucose 6-phosphate ketol-isomerase (rxn15364_c0), EC 5.3.1.9
   6-O-phosphonato-alpha-D-glucopyranose <=> 6-O-phosphonato-beta-D-fructofuranose  (cytosol)

28. ATP:D-fructose-6-phosphate 1-phosphotransferase (rxn15493_c0), EC 2.7.1.11
   ATP + 6-O-phosphonato-beta-D-fructofuranose => H+ + ADP + 1,6-di-O-phosphonato-beta-D-fructofuranose  (cytosol)

29. CTP:Sedoheptulose 7-phosphate 1-phosphotransferase (rxn01346_c0), EC 2.7.1.11
   CTP + Sedoheptulose7-phosphate => H+ + CDP + Sedoheptulose 1,7-bisphosphate  (cytosol)

30. CTP:D-Tagatose 6-phosphate 1-phosphotransferase (rxn02315_c0), EC 2.7.1.11
   CTP + D-Tagatose 6-phosphate => H+ + CDP + D-Tagatose 1,6-biphosphate  (cytosol)
   KEGG R03237; MetaNetX MNXR108039

31. UTP:pyruvate 2-O-phosphotransferase (rxn00460_c0), EC 2.7.1.40
   H+ + UDP + Phosphoenolpyruvate => Pyruvate + UTP  (cytosol)
   Genes: gnl_DSMZ_unitig_0_quiver_consensus_1800270_1798864
   KEGG R00659; MetaNetX MNXR103372

32. UTP:Sedoheptulose 7-phosphate 1-phosphotransferase (rxn01347_c0), EC 2.7.1.11
   UTP + Sedoheptulose7-phosphate => H+ + UDP + Sedoheptulose 1,7-bisphosphate  (cytosol)

33. UTP:D-Tagatose 6-phosphate 1-phosphotransferase (rxn02316_c0), EC 2.7.1.11
   UTP + D-Tagatose 6-phosphate => H+ + UDP + D-Tagatose 1,6-biphosphate  (cytosol)
   KEGG R03238; MetaNetX MNXR108040

34. dATP:pyruvate 2-O-phosphotransferase (rxn00840_c0), EC 2.7.1.40
   H+ + Phosphoenolpyruvate + dADP => Pyruvate + dATP  (cytosol)
   Genes: gnl_DSMZ_unitig_0_quiver_consensus_1800270_1798864
   KEGG R01138; MetaNetX MNXR97145

35. dGTP:pyruvate 2-O-phosphotransferase (rxn01354_c0), EC 2.7.1.40
   H+ + Phosphoenolpyruvate + dGDP => Pyruvate + dGTP  (cytosol)
   Genes: gnl_DSMZ_unitig_0_quiver_consensus_1800270_1798864
   KEGG R01858; MetaNetX MNXR95613

36. NTP:pyruvate O2-phosphotransferase (rxn01667_c0), EC 2.7.1.40
   H+ + Phosphoenolpyruvate + NDP => Pyruvate + NTP  (cytosol)
   Genes: gnl_DSMZ_unitig_0_quiver_consensus_1800270_1798864
   KEGG R02320; MetaNetX MNXR107441

37. 2,3-bisphospho-D-glycerate 2-phosphohydrolase (rxn01104_c0), EC 5.4.2.11, 3.1.3.13
   H2O + DPG => Phosphate + 2 H+ + 3-Phosphoglycerate  (cytosol)
   Genes: gnl_DSMZ_unitig_0_quiver_consensus_308473_309195

38. 2-Phospho-D-glycerate 2,3-phosphomutase (rxn01106_c0), EC 5.4.2.11, 3.1.3.13
   2-Phospho-D-glycerate <=> 3-Phosphoglycerate  (cytosol)
   Genes: gnl_DSMZ_unitig_0_quiver_consensus_308473_309195
   KEGG R01518; MetaNetX MNXR102547

39. ATP:Sedoheptulose 7-phosphate 1-phosphotransferase (rxn01343_c0), EC 2.7.1.11
   ATP + Sedoheptulose7-phosphate => H+ + ADP + Sedoheptulose 1,7-bisphosphate  (cytosol)
   KEGG R01843; MetaNetX MNXR102510

40. alpha-D-Glucose 6-phosphate ketol-isomerase (rxn01977_c0), EC 5.3.1.9
   D-glucose-6-phosphate <=> beta-D-Glucose 6-phosphate  (cytosol)

41. ATP:D-tagatose-6-phosphate 1-phosphotransferase (rxn02314_c0), EC 2.7.1.11
   ATP + D-Tagatose 6-phosphate => H+ + ADP + D-Tagatose 1,6-biphosphate  (cytosol)
   KEGG R03236; MetaNetX MNXR102509

42. 3-Phospho-D-erythronate hydro-lyase (rxn02936_c0), EC 4.2.1.11
   3-Phospho-D-erythronate <=> H2O + Phosphoenol-4-deoxy-3-tetrulosonate  (cytosol)
   Genes: gnl_DSMZ_unitig_0_quiver_consensus_2580372_2579101
   KEGG R04206; MetaNetX MNXR108733